Pathway: Glyoxylate and dicarboxylate metabolism - Wolbachia endosymbiont of Drosophila pseudotakahashii
KEGG pathway wev00630
Organism: Wolbachia endosymbiont of Drosophila pseudotakahashii (Prokaryotes > Bacteria > Alphaproteobacteria > Wolbachia)
Projected from a reference pathway through KEGG orthologs, so not all of it need apply to this organism.
Class: Metabolism > Carbohydrate metabolism

## Glyoxylate cycle (module M00012, partly present)
1. Acetyl-CoA + Oxaloacetate <=> Citrate. Citrate + CoA <=> Acetyl-CoA + H2O + Oxaloacetate (R00351, EC 2.3.3.1). Catalysed by citrate synthase: ONI09_02000.
2. Citrate <=> cis-Aconitate. Citrate <=> cis-Aconitate + H2O (R01325, EC 4.2.1.3). Catalysed by aconitate hydratase A / 2-methylisocitrate dehydratase: acnA (ONI09_05700).
3. cis-Aconitate <=> Isocitrate. Isocitrate <=> cis-Aconitate + H2O (R01900, EC 4.2.1.3). Catalysed by aconitate hydratase A / 2-methylisocitrate dehydratase: acnA.
4. Isocitrate => Glyoxylate. Reaction R00479. No gene is listed for this step.
5. Acetyl-CoA + Glyoxylate => (S)-Malate. Reaction R00472 or R00473 then R10612. No gene is listed for this step.
6. (S)-Malate <=> Oxaloacetate. (S)-Malate + NAD+ <=> Oxaloacetate + NADH + H+ (R00342, EC 1.1.1.37). Catalysed by malate dehydrogenase: mdh (ONI09_01875).

## Further reactions
- Propanoyl-CoA => (S)-Methylmalonyl-CoA. ATP + Propanoyl-CoA + HCO3- <=> ADP + Orthophosphate + (S)-Methylmalonyl-CoA (R01859, EC 6.4.1.3). Catalysed by propionyl-CoA carboxylase alpha subunit: ONI09_03985; propionyl-CoA carboxylase beta subunit: ONI09_00500.
- 2-Phosphoglycolate => Glycolate. 2-Phosphoglycolate + H2O <=> Glycolate + Orthophosphate (R01334, EC 3.1.3.18). Catalysed by phosphoglycolate phosphatase: ONI09_06425.
- Glycine => L-Serine. 5,10-Methylenetetrahydrofolate + Glycine + H2O <=> Tetrahydrofolate + L-Serine (R00945, EC 2.1.2.1). Catalysed by glycine hydroxymethyltransferase: ONI09_01165.
- Glycine => Ammonia. Glycine + Tetrahydrofolate + NAD+ <=> 5,10-Methylenetetrahydrofolate + Ammonia + CO2 + NADH + H+ (R01221, EC 1.4.1.27). Catalysed by dihydrolipoyl dehydrogenase: lpdA (ONI09_04535), lpdA (ONI09_02470).
- L-Glutamate => L-Glutamine. ATP + L-Glutamate + Ammonia <=> ADP + Orthophosphate + L-Glutamine (R00253, EC 6.3.1.2). Catalysed by glutamine synthetase: ONI09_06795.
